EMBL GEMs Cellulosimicrobium cellulans PSBB019: Fatty Acid Metabolism
Organism: Cellulosimicrobium cellulans PSBB019
5 reactions and 1 gene.
The model file names no subsystems; reactions are grouped by the subsystem or pathway that their identifiers have in BiGG, VMH, KEGG or MetaCyc, so a group may be only a fragment of its pathway.

1. Palmitoyl CoA desaturase  n C160CoA   n C161CoA, EC 1.14.19.1
   H+ + Nicotinamide adenine dinucleotide phosphate - reduced + O2 + Palmitoyl-CoA (n-C16:0CoA) -> 2 H2O + Hexadecenoyl-CoA (n-C16:1CoA) + Nicotinamide adenine dinucleotide phosphate  (cytosol)

2. FAO10
   ATP + 9 Coenzyme A + 7 Flavin adenine dinucleotide oxidized + 8 H2O + 8 Nicotinamide adenine dinucleotide + Octadecenoate (n-C18:1) -> 9 Acetyl-CoA + AMP + 7 Flavin adenine dinucleotide reduced + 8 H+ + 8 Nicotinamide adenine dinucleotide - reduced + Diphosphate  (cytosol)

3. FAO11
   ATP + 8 Coenzyme A + 6 Flavin adenine dinucleotide oxidized + 7 H2O + Hexadecenoate (n-C16:1) + 7 Nicotinamide adenine dinucleotide -> 8 Acetyl-CoA + AMP + 6 Flavin adenine dinucleotide reduced + 7 H+ + 7 Nicotinamide adenine dinucleotide - reduced + Diphosphate  (cytosol)

4. Fatty acid oxidation (octadecanoate)
   ATP + 9 Coenzyme A + 8 Flavin adenine dinucleotide oxidized + 8 H2O + 8 Nicotinamide adenine dinucleotide + Octadecanoate (n-C18:0) -> 9 Acetyl-CoA + AMP + 8 Flavin adenine dinucleotide reduced + 8 H+ + 8 Nicotinamide adenine dinucleotide - reduced + Diphosphate  (cytosol)

5. Fatty acid synthase  n C140, EC 2.3.1.85
   Dodecanoate (n-C12:0) + 3 H+ + Malonyl-CoA + 2 Nicotinamide adenine dinucleotide phosphate - reduced -> CO2 + Coenzyme A + H2O + 2 Nicotinamide adenine dinucleotide phosphate + Tetradecanoate (n-C14:0)  (cytosol)
   Genes: WP_087472402.1